tarmodel2 (hongzhonglu/AlphaGEM): Growth
Organism: an organism or community that the file does not name
9 reactions.

reaction | equation | compartment | EC | gene rule | PMID
r_2108: lipid pseudoreaction - merge | lipid backbone + lipid chain => lipid | cytosol | - | - | 18687109
r_4041: biomass pseudoreaction | 55.3 ATP + 55.3 H2O + lipid + protein + carbohydrate + RNA + DNA + cofactor + ion => 55.3 ADP + biomass + 55.3 H+ + 55.3 phosphate | cytosol | - | - | -
r_4046: non-growth associated maintenance reaction | ATP + H2O => ADP + H+ + phosphate | cytosol | - | - | -
r_4047: protein pseudoreaction | 0.527012 Ala-tRNA(Ala) + 0.184592 Arg-tRNA(Arg) + 0.11682 Asn-tRNA(Asn) + 0.341731 Asp-tRNA(Asp) + 0.00758126 Cys-tRNA(Cys) + 0.12107 Gln-tRNA(Gln) + 0.34667 Glu-tRNA(Glu) + 0.333575 Gly-tRNA(Gly) + 0.0761572 His-tRNA(His) + 0.22135 Ile-tRNA(Ile) + 0.340467 Leu-tRNA(Leu) + 0.328751 Lys-tRNA(Lys) + 0.0582379 Met-tRNA(Met) + 0.153808 Phe-tRNA(Phe) + 0.189187 Pro-tRNA(Pro) + 0.212964 Ser-tRNA(Ser) + 0.219857 Thr-tRNA(Thr) + 0.0326224 Trp-tRNA(Trp) + 0.117165 Tyr-tRNA(Tyr) + 0.30394 Val-tRNA(Val) => 0.527012 tRNA(Ala) + 0.184592 tRNA(Arg) + 0.11682 tRNA(Asn) + 0.341731 tRNA(Asp) + 0.00758126 tRNA(Cys) + 0.12107 tRNA(Gln) + 0.34667 tRNA(Glu) + 0.333575 tRNA(Gly) + 0.0761572 tRNA(His) + 0.22135 tRNA(Ile) + 0.340467 tRNA(Leu) + 0.328751 tRNA(Lys) + 0.0582379 tRNA(Met) + 0.153808 tRNA(Phe) + 0.189187 tRNA(Pro) + 0.212964 tRNA(Ser) + 0.219857 tRNA(Thr) + 0.0326224 tRNA(Trp) + 0.117165 tRNA(Tyr) + 0.30394 tRNA(Val) + protein | cytosol | - | - | -
r_4048: carbohydrate pseudoreaction | 0.748515 (1->3)-beta-D-glucan [ce] + 0.250092 (1->6)-beta-D-glucan [ce] + 0.361415 glycogen [cytosol] + 0.71094 mannan [cytosol] + 0.138276 trehalose [cytosol] => carbohydrate [cytosol] | several | - | - | -
r_4049: RNA pseudoreaction | 0.0445348 AMP + 0.0432762 CMP + 0.0445348 GMP + 0.0579921 UMP => RNA | cytosol | - | - | -
r_4050: DNA pseudoreaction | 0.0036 dAMP + 0.0024 dCMP + 0.0024 dGMP + 0.0036 dTMP => DNA | cytosol | - | - | -
r_4598: cofactor pseudoreaction | 0.00019 coenzyme A + 1e-05 FAD + 0.00265 NAD + 0.00015 NADH + 0.00057 NADP(+) + 0.0027 NADPH + 0.00099 riboflavin + 1.2e-06 TDP + 6.34e-05 THF + 1e-06 heme a => cofactor | cytosol | - | - | -
r_4599: ion pseudoreaction | 3.04e-05 iron(2+) + 0.00363 potassium + 0.00397 sodium + 0.02 sulphate + 0.00129 chloride + 0.00273 Mn(2+) + 0.000748 Zn(2+) + 0.000217 Ca(2+) + 0.00124254 Mg(2+) + 0.000659 Cu2(+) => ion | cytosol | - | - | -